Calvin-Benson cycle, glycolysis in Arabidopsis thaliana
Subsystem of Arnold2014_M_Cntl (HAHerrmann/FluxSamplingCol0Fum2), a genome-scale metabolic model of Arabidopsis thaliana. It holds 4 reactions and 13 genes.

1. PGA kinase, EC 2.7.2.3
   3-Phosphoglycerate + Adenosine triphosphate <=> Adenosine diphosphate + 3-Phospho-D-glyceroyl phosphate  (chloroplast)
   Genes: PGK1 or AT1G56190

2. TP isomerase, EC 5.3.1.1
   Glyceraldehyde 3-phosphate <=> Dihydroxyacetone phosphate  (chloroplast)
   Genes: 2*(TPI or TIM)

3. FBP aldolase, EC 4.1.2.13
   Glyceraldehyde 3-phosphate + Dihydroxyacetone phosphate <=> Fructose 1,6-bisphosphate  (chloroplast)
   Genes: 4*(PDE345 or FBA5 or FBA8 or FBA2 or FBA4 or FBA1)

4. FBPase_h, EC 3.1.3.11
   H2O, water + Fructose 1,6-bisphosphate => Orthophosphate + Fructose 6-phosphate  (chloroplast)
   Genes: 4*(HCEF1)

Genes: PGK1, AT1G56190, 2*, TPI, TIM, 4*, PDE345, FBA5, FBA8, FBA2, FBA4, FBA1, HCEF1